L-glutamine biosynthesis I in an organism or community that the file does not name
Subsystem of Mada85 (Talon-Jost/SynCom), a genome-scale metabolic model of an organism or community that the file does not name. It holds 3 reactions and 2 genes.

1. L-Glutamate:ammonia ligase (ADP-forming), EC 6.3.1.2
   NH3 + ATP + L-Glutamate => Phosphate + H+ + ADP + L-Glutamine  (cytosol)
   Genes: gnl_DSMZ_unitig_0_quiver_consensus_1327384_1325972 or gnl_DSMZ_unitig_0_quiver_consensus_1918864_1917548
   KEGG R00253; MetaNetX MNXR100024

2. glutamine synthetase, putative, EC 6.3.1.2
   NH3 + ATP + Undecaprenyl-diphospho-N-acetylmuramoyl-(N-acetylglucosamine)-L-alanyl-D-glutamyl-L-lysyl-D-alanyl-D-alanine => Phosphate + H+ + ADP + Undecaprenyl-diphospho-N-acetylmuramoyl-(N-acetylglucosamine)-L-alanyl-D-glutaminyl-L-lysyl-D-alanyl-D-alanine  (cytosol)
   Genes: gnl_DSMZ_unitig_0_quiver_consensus_1327384_1325972 or gnl_DSMZ_unitig_0_quiver_consensus_1918864_1917548

3. glutamine synthetase, putative, EC 6.3.1.2
   NH3 + ATP + Undecaprenyl-diphospho-N-acetylmuramoyl--N-acetylglucosamine-L-ala-D-glu-meso-2-6-diaminopimeloyl-D-ala-D-ala => Phosphate + H+ + ADP + Undecaprenyl-diphospho-N-acetylmuramoyl-(N-acetylglucosamine)-L-alanyl-D-glutaminyl-meso-2,6-diaminopimeloyl-D-alanyl-D-alanine  (cytosol)
   Genes: gnl_DSMZ_unitig_0_quiver_consensus_1327384_1325972 or gnl_DSMZ_unitig_0_quiver_consensus_1918864_1917548

Genes: gnl_DSMZ_unitig_0_quiver_consensus_1327384_1325972, gnl_DSMZ_unitig_0_quiver_consensus_1918864_1917548